KBase model GCF_000023285.1: Folate biosynthesis
Organism: Capnocytophaga ochracea DSM 7271
15 reactions and 8 genes.
The model file names no subsystems; reactions are grouped by the subsystem or pathway that their identifiers have in BiGG, VMH, KEGG or MetaCyc, so a group may be only a fragment of its pathway.

1. 5,6,7,8-tetrahydrobiopterin:NAD+ oxidoreductase, EC 1.5.1.34, 1.6.99.7
   NADH + H+ + Dihydrobiopterin ⇌ NAD + Tetrahydrobiopterin  (cytosol)
   Genes: COCH_RS02475
   KEGG R01793

2. 5,6,7,8-tetrahydrobiopterin:NADP+ oxidoreductase, EC 1.5.1.34
   NADPH + H+ + Dihydrobiopterin ⇌ NADP + Tetrahydrobiopterin  (cytosol)
   Genes: COCH_RS02475
   KEGG R01794

3. GTP 8,9-hydrolase, EC 3.5.4.16
   H2O + GTP → Formamidopyrimidine nucleoside triphosphate  (cytosol)
   Genes: folE
   KEGG R00428

4. formamidopyrimidine nucleoside triphosphate amidohydrolase, EC 3.5.4.16
   H2O + Formamidopyrimidine nucleoside triphosphate ⇌ Formate + H+ + 2,5-Diaminopyrimidine nucleoside triphosphate  (cytosol)
   Genes: folE
   KEGG R05046

5. 2,5-Diaminopyrimidine nucleoside triphosphate mutase, EC 3.5.4.16
   2,5-Diaminopyrimidine nucleoside triphosphate ⇌ 2,5-Diamino-6-(5'-triphosphoryl-3',4'-trihydroxy-2'-oxopentyl)- amino-4-oxopyrimidine  (cytosol)
   Genes: folE
   KEGG R05048

6. 2-Amino-4-hydroxy-6-(erythro-1,2,3-trihydroxypropyl) dihydropteridine triphosphate hydrolase, EC 3.5.4.16
   2,5-Diamino-6-(5'-triphosphoryl-3',4'-trihydroxy-2'-oxopentyl)- amino-4-oxopyrimidine → H2O + 7,8-Dihydroneopterin 3'-triphosphate  (cytosol)
   Genes: folE
   KEGG R04639

7. 2-Amino-4-hydroxy-6-(erythro-1,2,3-trihydroxypropyl) dihydropteridine triphosphate phosphohydrolase (alkaline optimum), EC 3.1.3.1
   3 H2O + 7,8-Dihydroneopterin 3'-triphosphate → 3 Phosphate + 3 H+ + Dihydroneopterin  (cytosol)
   Genes: COCH_RS02015
   KEGG R04620

8. 2-amino-4-hydroxy-6-(D-erythro-1,2,3-trihydroxypropyl)-7,8-dihydropteridine glycolaldehyde-lyase, EC 4.1.2.25
   Dihydroneopterin ⇌ Glycolaldehyde + 6-hydroxymethyl dihydropterin  (cytosol)
   Genes: folB
   KEGG R03504

9. ATP:2-amino-4-hydroxy-6-hydroxymethyl-7,8-dihydropteridine 6'-pyrophosphotransferase, EC 2.7.6.3
   ATP + 6-hydroxymethyl dihydropterin ⇌ AMP + H+ + 2-Amino-4-hydroxy-6-hydroxymethyl-7-8-dihydropteridinediphosphate  (cytosol)
   Genes: folK
   KEGG R03503

10. 2-amino-4-hydroxy-6-hydroxymethyl-7,8-dihydropteridine-diphosphate:4-aminobenzoate 2-amino-4-hydroxydihydropteridine-6-methenyltransferase, EC 2.5.1.15
   ABEE + 2-Amino-4-hydroxy-6-hydroxymethyl-7-8-dihydropteridinediphosphate → PPi + H+ + Dihydropteroate  (cytosol)
   Genes: folP
   KEGG R03067

11. 2-amino-4-hydroxy-6-hydroxymethyl-7,8-dihydropteridine:4-aminobenzoate 2-amino-4-hydroxydihydropteridine-6-methenyltransferase, EC 2.5.1.15
   ABEE + 6-hydroxymethyl dihydropterin ⇌ H2O + Dihydropteroate  (cytosol)
   Genes: folP
   KEGG R03066

12. 7,8-dihydropteroate:L-glutamate ligase (ADP-forming), EC 6.3.2.12, 6.3.2.17
   ATP + L-Glutamate + Dihydropteroate → ADP + Phosphate + H+ + Dihydrofolate  (cytosol)
   Genes: COCH_RS10020
   KEGG R02237

13. chorismate:L-glutamine aminotransferase, EC 2.6.1.85
   L-Glutamine + Chorismate → L-Glutamate + ADC  (cytosol)
   KEGG R01716

14. Tetrahydrofolate:L-glutamate gamma-ligase (ADP-forming), EC 6.3.2.17
   ATP + L-Glutamate + Tetrahydrofolate → ADP + Phosphate + H+ + THF-L-glutamate  (cytosol)
   Genes: COCH_RS10020
   KEGG R00942

15. 4-amino-4-deoxychorismate pyruvate-lyase, EC 4.1.3.38
   ADC → Pyruvate + H+ + ABEE  (cytosol)
   Genes: COCH_RS02955
   KEGG R05553

Genes: folP, folB, folE, folK, COCH_RS02015, COCH_RS02475, COCH_RS02955, COCH_RS10020